Purine synthesis in Escherichia coli P0304816 11
Subsystem of AGORA2 Escherichia coli P0304816 11, a genome-scale metabolic model of Escherichia coli P0304816 11, version 2.01. It holds 13 reactions and 12 genes.

1. adenylsuccinate lyase, EC 4.3.2.2
   N6-(1,2-Dicarboxyethyl)-AMP ⇌ AMP + Fumarate  (cytosol)
   Genes: ECP030481611_RS09015

2. adenylosuccinate lyase, EC 4.3.2.2
   (S)-2-[5-Amino-1-(5-phospho-D-ribosyl)imidazole-4-carboxamido]succinate ⇌ 5-Amino-1-(5-Phospho-D-ribosyl)imidazole-4-carboxamide + Fumarate  (cytosol)
   Genes: ECP030481611_RS09015

3. Phosphoribosylaminoimidazolecarboxamide Formyltransferase, EC 2.1.2.3
   10-Formyltetrahydrofolate + 5-Amino-1-(5-Phospho-D-ribosyl)imidazole-4-carboxamide ⇌ 5-Formamido-1-(5-phospho-D-ribosyl)imidazole-4-carboxamide + 5,6,7,8-Tetrahydrofolate  (cytosol)
   Genes: 1116187.3.4679_12.peg

4. IMP Cyclohydrolase, EC 2.1.2.3, 3.5.4.10
   Water + IMP ⇌ 5-Formamido-1-(5-phospho-D-ribosyl)imidazole-4-carboxamide  (cytosol)
   Genes: 1116187.3.4679_12.peg

5. Glutamine Phosphoribosyldiphosphate Amidotransferase, EC 2.4.2.14
   L-glutamine + Water + 5-Phospho-alpha-D-ribose 1-diphosphate → L-glutamate + Diphosphate + 5-Phospho-beta-D-ribosylamine  (cytosol)
   Genes: 1116187.3.2946.peg

6. phosphoribosylglycinamide synthetase, EC 6.3.4.13
   ATP + Glycine + 5-Phospho-beta-D-ribosylamine → ADP + N1-(5-Phospho-D-ribosyl)glycinamide + proton + hydrogenphosphate  (cytosol)
   Genes: 1116187.3.4678.peg

7. phosphoribosylglycinamide formyltransferase, irreversible, EC 2.1.2.2
   10-Formyltetrahydrofolate + N1-(5-Phospho-D-ribosyl)glycinamide → N2-Formyl-N1-(5-phospho-D-ribosyl)glycinamide + proton + 5,6,7,8-Tetrahydrofolate  (cytosol)
   Genes: 1116187.3.2458_4.peg or 1116187.3.3115_3.peg

8. Phosphoribosylformylglycinamidine Synthase, EC 6.3.5.3
   ATP + N2-Formyl-N1-(5-phospho-D-ribosyl)glycinamide + L-glutamine + Water → ADP + 2-(Formamido)-N1-(5-phospho-D-ribosyl)acetamidine + L-glutamate + proton + hydrogenphosphate  (cytosol)
   Genes: 1116187.3.3178_5_6.peg or 1116187.3.3178_5_6.peg

9. phosphoribosylaminoimidazole synthase, EC 6.3.3.1
   ATP + 2-(Formamido)-N1-(5-phospho-D-ribosyl)acetamidine → ADP + 5-amino-1-(5-phospho-D-ribosyl)imidazole + 2 proton + hydrogenphosphate  (cytosol)
   Genes: 1116187.3.3114_8.peg

10. Phosphoribosylaminoimidazole carboxylase, EC 4.1.1.21
   5-amino-1-(5-phospho-D-ribosyl)imidazole + ATP + Bicarbonate → 5-amino-1-(5-phospho-D-ribosyl)imidazole-4-carboxylate + ADP + proton + hydrogenphosphate  (cytosol)
   Genes: 1116187.3.965_9.peg

11. phosphoribosylaminoimidazolesuccinocarboxamide synthase, EC 6.3.2.6
   5-amino-1-(5-phospho-D-ribosyl)imidazole-4-carboxylate + L-aspartate + ATP → (S)-2-[5-Amino-1-(5-phospho-D-ribosyl)imidazole-4-carboxamido]succinate + ADP + proton + hydrogenphosphate  (cytosol)
   Genes: 1116187.3.3089_10.peg

12. GAR transformylase-T, EC 2.1.2.-
   ATP + Formate + N1-(5-Phospho-D-ribosyl)glycinamide → ADP + N2-Formyl-N1-(5-phospho-D-ribosyl)glycinamide + proton + hydrogenphosphate  (cytosol)
   Genes: ECP030481611_RS12630

13. Insosine Kinase, EC 2.7.1.73
   ATP + Inosine → ADP + proton + IMP  (cytosol)
   Genes: ECP030481611_RS04775

Genes: ECP030481611_RS09015, 1116187.3.4679_12.peg, 1116187.3.965_9.peg, 1116187.3.2458_4.peg, 1116187.3.3115_3.peg, ECP030481611_RS12630, 1116187.3.2946.peg, ECP030481611_RS04775, 1116187.3.4678.peg, 1116187.3.3114_8.peg, 1116187.3.3089_10.peg, 1116187.3.3178_5_6.peg